Lipids in an organism or community that the file does not name
Subsystem of SRR9220565.asm1 (Gibbons-Lab/2021_microbiome_course_data), a genome-scale metabolic model of an organism or community that the file does not name. It holds 10 reactions and 12 genes.
The model file names no subsystems; reactions are grouped by the subsystem or pathway that their identifiers have in BiGG, VMH, KEGG or MetaCyc, so a group may be only a fragment of its pathway.

reaction | equation | compartment | EC | gene rule | PMID
ACACT5r_1: Acetyl CoA C acyltransferase  decanoyl CoA | Acetyl-CoA + Decanoyl CoA ⇌ 3-Oxododecanoyl-CoA + CoA | cytosol | 2.3.1.16 | k141_146_29 | -
ACACT6r_1: Acetyl CoA C acyltransferase  dodecanoyl CoA | Acetyl-CoA + Dodecanoyl CoA n C120CoA ⇌ 3-Oxotetradecanoyl-CoA + CoA | cytosol | - | k141_146_29 | -
ACOAD4_1: Acyl CoA dehydrogenase  decanoyl CoA | Decanoyl CoA + NAD+ ⇌ Trans-Dec-2-enoyl-CoA + H+ + NADH | cytosol | 1.3.99.3 | k141_43_97 | -
ACOAD5_1: Acyl CoA dehydrogenase  dodecanoyl CoA | Dodecanoyl CoA n C120CoA + NAD+ ⇌ H+ + NADH + Trans Dodec 2 enoyl CoA | cytosol | - | k141_43_97 | -
ECOAH5_1: 3 hydroxyacyl CoA dehydratase  3 hydroxydodecanoyl CoA | (S)-3-Hydroxydodecanoyl-CoA ⇌ H2O + Trans Dodec 2 enoyl CoA | cytosol | 4.2.1.17, 4.2.1.74 | k141_15_5 | -
ACOAD7: Acyl-CoA dehydrogenase (hexadecanoyl-CoA) | NAD+ + Palmitoyl-CoA (n-C16:0CoA) ⇌ H+ + Trans-Hexadec-2-enoyl-CoA + NADH | cytosol | - | k141_152_61 or k141_43_97 | -
HACD1_1: 3 hydroxyacyl CoA dehydrogenase  acetoacetyl CoA | Acetoacetyl-CoA + H+ + NADH ⇌ S 3 Hydroxybutyryl CoA + NAD+ | cytosol | 1.1.1.35 | k141_15_3 | -
ECOAH1_1: 3 hydroxyacyl CoA dehydratase  3 hydroxybutanoyl CoA | S 3 Hydroxybutyryl CoA ⇌ Crotonoyl-CoA + H2O | cytosol | 4.2.1.150, 4.2.1.17, 4.2.1.55 | k141_15_5 | -
HACOADr: 3 hydroxyacyl CoA dehydrogenase | 3-Hydroxy-2-methylpropanoate + NAD+ → H+ + S Methylmalonate semialdehyde + NADH | cytosol | - | k141_15_3 | -
KAS2: B-ketoacyl synthetase (n-C14:0) | Acetyl-CoA + 17 H+ + 6 Malonyl CoA + 12 NADPH → 6 CO2 + 7 CoA + 5 H2O + 12 NADP+ + Tetradecanoate (n-C14:0) | cytosol | 2.3.1.41 | (k141_10_144 and k141_10_146 and k141_10_147 and k141_10_148 and k141_215_62) or (k141_10_144 and k141_10_146 and k141_10_147 and k141_10_148 and k141_208_22 and k141_61_48) | -